One subsystem of iCW773 (xueliang20/MPECMM), a genome-scale metabolic model of Corynebacterium glutamicum ATCC 13032: 113 reactions and 116 genes.

1. acyl-carrier protein synthase, EC 2.7.8.7
   CoA + apoprotein => H+ + acyl carrier protein + Adenosine 3',5'-bisphosphate  (cytosol)
   Genes: cg2738 or cg2969 or cg3179

2. adenosylmethionine-8-amino-7-oxononanoate transaminase, EC 2.6.1.62
   8-Amino-7-oxononanoate + S-Adenosyl-L-methionine <=> S-Adenosyl-4-methylthio-2-oxobutanoate + 7,8-Diaminononanoate  (cytosol)
   Genes: cg2885

3. dethiobiotin synthase, EC 6.3.3.3
   ATP + CO2 + 7,8-Diaminononanoate => 3 H+ + ADP + Phosphate + Dethiobiotin  (cytosol)
   Genes: cg2886

4. Biotin synthase, EC 2.8.1.6
   S-Adenosyl-L-methionine + Dethiobiotin + Sulfur => H+ + Biotin + 5'-Deoxyadenosine + L-Methionine  (cytosol)
   Genes: cg0095

5. Adenosyl cobinamide kinase, EC 2.7.1.156
   ATP + Adenosyl cobinamide => H+ + ADP + Adenosyl cobinamide phosphate  (cytosol)
   Genes: cg2413

6. Adenosyl cobinamide phosphate guanyltransferase, EC 2.7.7.62
   H+ + Adenosyl cobinamide phosphate + GTP => Diphosphate + Adenosine-GDP-cobinamide  (cytosol)
   Genes: cg2413

7. Adenosylcobalamin 5'-phosphate synthase, EC 2.7.8.26
   N1-(alpha-D-ribosyl)-5,6-dimethylbenzimidazole + Adenosine-GDP-cobinamide => H+ + GMP + Adenosylcobalamin  (cytosol)
   Genes: cg0299 and cg2415

8. isochorismate synthase, EC 5.4.4.2
   chorismate <=> Isochorismate  (cytosol)
   Genes: cg1462

9. 2-succinyl-5-enolpyruvyl-6-hydroxy-3-cyclohexene-1-carboxylate synthase, EC 2.2.1.9
   H+ + 2-Oxoglutarate + Isochorismate => CO2 + 2-succinyl-5-enolpyruvyl-6-hydroxy-3-cyclohexene-1-carboxylate  (cytosol)
   Genes: cg0552

10. 4-amino-4-deoxychorismate synthase, EC 2.6.1.85
   chorismate + L-Glutamine => L-Glutamate + 4-amino-4-deoxychorismate  (cytosol)
   Genes: cg1134

11. 4-aminobenzoate synthase, EC 4.1.3.38
   4-amino-4-deoxychorismate => H+ + Pyruvate + 4-Aminobenzoate  (cytosol)
   Genes: cg2851

12. dihydropteroate synthase, EC 2.5.1.15
   6-hydroxymethyl-dihydropterin pyrophosphate + 4-Aminobenzoate => Diphosphate + Dihydropteroate  (cytosol)
   Genes: cg1262 and cg2982

13. dihydrofolate synthase, EC 6.3.2.12
   ATP + L-Glutamate + Dihydropteroate => H+ + ADP + Phosphate + 7,8-Dihydrofolate  (cytosol)
   Genes: cg2608

14. dihydrofolate reductase, EC 1.5.1.3
   H+ + NADPH + 7,8-Dihydrofolate <=> NADP+ + 5,6,7,8-Tetrahydrofolate  (cytosol)
   Genes: cg0965

15. 1-deoxy-D-xylulose 5-phosphate synthase, EC 2.2.1.7
   H+ + Pyruvate + Glyceraldehyde 3-phosphate => CO2 + 1-deoxy-D-xylulose 5-phosphate  (cytosol)
   Genes: cg2083

16. 1-deoxy-D-xylulose reductoisomerase, EC 1.1.1.267
   H+ + NADPH + 1-deoxy-D-xylulose 5-phosphate => NADP+ + 2-C-methyl-D-erythritol 4-phosphate  (cytosol)
   Genes: cg2208

17. 2-C-methyl-D-erythritol 4-phosphate cytidylyltransferase, EC 2.7.7.60
   H+ + CTP + 2-C-methyl-D-erythritol 4-phosphate => Diphosphate + 4-(cytidine 5'-diphospho)-2-C-methyl-D-erythritol  (cytosol)
   Genes: cg2945

18. 4-(cytidine 5'-diphospho)-2-C-methyl-D-erythritol kinase, EC 2.7.1.148
   ATP + 4-(cytidine 5'-diphospho)-2-C-methyl-D-erythritol => H+ + ADP + 2-phospho-4-(cytidine 5'-diphospho)-2-C-methyl-D-erythritol  (cytosol)
   Genes: cg1039

19. 2-C-methyl-D-erythritol 2,4-cyclodiphosphate synthase, EC 4.6.1.12
   2-phospho-4-(cytidine 5'-diphospho)-2-C-methyl-D-erythritol => CMP + 2-C-methyl-D-erythritol 2,4-cyclodiphosphate  (cytosol)
   Genes: cg2944

20. 2C-methyl-D-erythritol 2,4 cyclodiphosphate dehydratase, EC 1.17.7.1
   NADH + 2-C-methyl-D-erythritol 2,4-cyclodiphosphate => H2O + NAD+ + 1-hydroxy-2-methyl-2-(E)-butenyl 4-diphosphate  (cytosol)
   Genes: cg2206

21. 1-hydroxy-2-methyl-2-(E)-butenyl 4-diphosphate reductase (dmpp), EC 1.17.1.2
   H+ + NADH + 1-hydroxy-2-methyl-2-(E)-butenyl 4-diphosphate => H2O + NAD+ + Dimethylallyl diphosphate  (cytosol)
   Genes: cg1164

22. dimethylallyltranstransferase, EC 2.5.1.1
   Isopentenyl diphosphate + Dimethylallyl diphosphate => Diphosphate + Geranyl diphosphate  (cytosol)
   Genes: cg0723 and cg2384

23. geranyltranstransferase, EC 2.5.1.10
   Isopentenyl diphosphate + Geranyl diphosphate => Diphosphate + Farnesyl diphosphate  (cytosol)
   Genes: cg0723 or cg2784

24. Undecaprenyl diphosphate synthase, EC 2.5.1.31
   8 Isopentenyl diphosphate + Farnesyl diphosphate => 8 Diphosphate + Undecaprenyl diphosphate  (cytosol)
   Genes: cg2508

25. Octaprenyl pyrophosphate synthase, EC 2.5.1.90
   5 Isopentenyl diphosphate + Farnesyl diphosphate => 5 Diphosphate + all-trans-Octaprenyl diphosphate  (cytosol)
   Genes: cg0559

26. isopentenyl-diphosphate D-isomerase, EC 5.3.3.2
   Isopentenyl diphosphate <=> Dimethylallyl diphosphate  (cytosol)
   Genes: cg2531

27. 1-hydroxy-2-methyl-2-(E)-butenyl 4-diphosphate reductase (ipdp), EC 1.17.1.2
   H+ + NADH + 1-hydroxy-2-methyl-2-(E)-butenyl 4-diphosphate => H2O + NAD+ + Isopentenyl diphosphate  (cytosol)
   Genes: cg1164

28. pyridoxal 5'-phosphate synthase, EC 4.3.3.6
   alpha-D-Ribose 5-phosphate + L-Glutamine + Glyceraldehyde 3-phosphate <=> H+ + Phosphate + 3 H2O + L-Glutamate + Pyridoxal 5'-phosphate  (cytosol)
   Genes: cg0898 and cg0899

29. O-Phospho-4-hydroxy-L-threonine:2-oxoglutarate aminotransferase, EC 2.6.1.52
   L-Glutamate + 2-Oxo-3-hydroxy-4-phosphobutanoate <=> 2-Oxoglutarate + O-Phospho-4-hydroxy-L-threonine  (cytosol)
   Genes: cg0948

30. taurine aminotransferase, EC 2.6.1.55
   2-Oxoglutarate + tau <=> L-Glutamate + 2-sulfoacetaldehyde  (cytosol)
   Genes: cg2680 or cg0250

31. gamma-glutamylcysteine synthetase, EC 6.3.2.2
   ATP + L-Glutamate + L-Cysteine => H+ + ADP + Phosphate + Gamma-L-Glutamyl-L-cysteine  (cytosol)
   Genes: cg3031

32. D-alanine transaminase, EC 2.1.2.1
   D-Alanine + Pyridoxal 5'-phosphate => Pyruvate + Pyridoxamine 5'-phosphate  (cytosol)
   Genes: cg1133

33. alanine transaminase, EC 2.1.2.1
   L-Alanine + Pyridoxal 5'-phosphate => Pyruvate + Pyridoxamine 5'-phosphate  (cytosol)
   Genes: cg1133

34. GTP cyclohydrolase I, EC 3.5.4.16
   H2O + GTP => H+ + 2-Amino-4-hydroxy-6-(erythro-1,2,3-trihydroxypropyl)dihydropteridine triphosphate + Formate  (cytosol)
   Genes: cg2983

35. dihydroneopterin triphosphate 2'-epimerase, EC 5.1.99.
   2-Amino-4-hydroxy-6-(erythro-1,2,3-trihydroxypropyl)dihydropteridine triphosphate <=> Dihydromonapterin-triphosphate  (cytosol)
   Genes: cg2981

36. 6-hydroxymethyl-dihydropterin pyrophosphokinase, EC 2.7.6.3
   ATP + 6-hydroxymethyl dihydropterin => H+ + AMP + 6-hydroxymethyl-dihydropterin pyrophosphate  (cytosol)
   Genes: cg2979

37. glutathione oxidoreductase, EC 1.8.1.7
   H+ + NADPH + Oxidized glutathione <=> NADP+ + 2 Reduced glutathione  (cytosol)
   Genes: cg2194

38. glutathione hydralase, EC 2.3.2.2
   H2O + Reduced glutathione => L-Glutamate + Cys-Gly  (cytosol)
   Genes: cg1090

39. Lipoyl(octanoyl) transferase, EC 2.3.1.181
   H+ + Octanoyl-ACP (n-C8:0ACP) => acyl carrier protein + Octanoate (protein bound)  (cytosol)
   Genes: cg2422

40. Lipoate synthase, EC 2.8.1.8
   H+ + NAD+ + 2 S-Adenosyl-L-methionine + [4Fe-4S] iron-sulfur cluster + Octanoate (protein bound) => NADH + 2 5'-Deoxyadenosine + 2 L-Methionine + 2 Fe2+ + [2Fe-2S] iron-sulfur cluster + Lipoate (protein bound)  (cytosol)
   Genes: cg2423

41. Ferrochelatase, EC 4.99.1.1
   Fe2+ + Protoporphyrin => 2 H+ + Protoheme  (cytosol)
   Genes: cg1734 and cg2874

42. Lipoate-ATP adenylate transferase, EC 2.7.7.63, 6.3.1.20
   ATP + Lipoate => Diphosphate + Lipoyl-AMP  (cytosol)
   Genes: cg1222

43. Lipoyl-adenylate protein ligase
   Lipoyl-AMP => AMP + Lipoate (protein bound)  (cytosol)
   Genes: cg1222

44. Octanoate non-lipoylated apo domain ligase
   ATP + H+ + octanoate (n-C8:0) => AMP + Diphosphate + Octanoate (protein bound)  (cytosol)
   Genes: cg1222

45. o-succinylbenzoate-CoA ligase, EC 6.2.1.26
   ATP + CoA + o-Succinylbenzoate => AMP + Diphosphate + O-Succinylbenzoyl-CoA  (cytosol)
   Genes: cg0533

46. 1,4-dihydroxy-2-napthoyl-CoA synthase, EC 4.1.3.36
   H+ + O-Succinylbenzoyl-CoA => H2O + 1,4-dihydroxy-2-napthoyl-CoA  (cytosol)
   Genes: cg2548

47. 1,4-dihydroxy-2-napthoyl-CoA thioesterase
   H2O + 1,4-dihydroxy-2-napthoyl-CoA => H+ + CoA + 1,4-Dihydroxy-2-naphthoate  (cytosol)
   Genes: cg1873

48. naphthoate synthase, EC 4.1.3.36
   O-Succinylbenzoyl-CoA => CoA + 1,4-Dihydroxy-2-naphthoate  (cytosol)
   Genes: cg0548

49. cyclic pyranopterin monophosphate synthase, EC 4.1.99.18
   H2O + GTP => Diphosphate + Cyclic pyranopterin monophosphate  (cytosol)
   Genes: cg1352 or cg0259

50. molybdopterin synthase
   Cyclic pyranopterin monophosphate + Cu2+ + 2 MoaD Protein with thiocarboxylate => 5 H+ + 2 MoaD Protein with carboxylate + Molybdopterin  (cytosol)
   Genes: cg0258

51. molybdopterin synthase sulfurylase
   ATP + H+ + MoaD Protein with carboxylate => Diphosphate + MoaD Protein with bound AMP  (cytosol)
   Genes: cg0257

52. molybdopterin adenylyltransferase, EC 2.7.7.75
   ATP + H+ + Molybdopterin => Diphosphate + Adenylated molybdopterin  (cytosol)
   Genes: cg1346

53. bis-molybdenum cofactor synthase
   Adenylated molybdopterin + Molybdenum cofactor => AMP + Cu2+ + Bis-molybdenum cofactor  (cytosol)
   Genes: cg0261 or cg1005 or cg1351

54. tungsten bispterin cofactor synthase
   Adenylated molybdopterin + Tungsten binding cofactor => AMP + Cu2+ + Tungsten bispterin cofactor  (cytosol)
   Genes: cg0261 or cg1005 or cg1351

55. molybdenum cofactor synthase
   2 H+ + Adenylated molybdopterin + Molybdate => H2O + AMP + Cu2+ + Molybdenum cofactor  (cytosol)
   Genes: cg0261 or cg1005 or cg1351

56. tungsten pterin cofactor synthase
   2 H+ + Adenylated molybdopterin + tungstate => H2O + AMP + Cu2+ + Tungsten binding cofactor  (cytosol)
   Genes: cg0261 or cg1005 or cg1351

57. malonate-semialdehyde dehydrogenase, EC 1.2.1.18
   CoA + NAD+ + Malonate semialdehyde => Acetyl-CoA + NADH + CO2  (cytosol)
   Genes: cg0199 or cg0355

58. NAD synthase (nh3), EC 6.3.1.5
   ATP + Ammonium + Deamino-NAD+ => H+ + NAD+ + AMP + Diphosphate  (cytosol)
   Genes: cg2792

59. NAD kinase, EC 2.7.1.23
   ATP + NAD+ => H+ + ADP + NADP+  (cytosol)
   Genes: cg1601

60. 3-methyl-2-oxobutanoate hydroxymethyltransferase, EC 2.1.2.11
   H2O + 5,10-Methylenetetrahydrofolate + 3-Methyl-2-oxobutanoate => 5,6,7,8-Tetrahydrofolate + 2-Dehydropantoate  (cytosol)
   Genes: cg0149

61. 2-dehydropantoate 2-reductase, EC 1.1.1.169
   H+ + NADPH + 2-Dehydropantoate => NADP+ + (R)-Pantoate  (cytosol)
   Genes: cg1239

62. pantothenate synthase, EC 6.3.2.1
   ATP + (R)-Pantoate + beta-Alanine => H+ + AMP + Diphosphate + (R)-Pantothenate  (cytosol)
   Genes: cg0148 and cg2975

63. pantothenate kinase, EC 2.7.1.33
   ATP + (R)-Pantothenate => H+ + ADP + D-4'-Phosphopantothenate  (cytosol)
   Genes: cg1132

64. phosphopantothenate-cysteine ligase, EC 6.3.2.5
   CTP + D-4'-Phosphopantothenate + L-Cysteine => H+ + Diphosphate + CMP + N-((R)-4-Phosphopantothenoyl)-L-cysteine  (cytosol)
   Genes: cg1807

65. phosphopantothenoylcysteine decarboxylase, EC 4.1.1.36
   H+ + N-((R)-4-Phosphopantothenoyl)-L-cysteine => CO2 + Pantetheine 4'-phosphate  (cytosol)
   Genes: cg1807

66. pantetheine-phosphate adenylyltransferase, EC 2.7.7.3
   ATP + H+ + Pantetheine 4'-phosphate => Diphosphate + Dephospho-CoA  (cytosol)
   Genes: cg1501

67. dephospho-CoA kinase, EC 2.7.1.24
   ATP + Dephospho-CoA => H+ + ADP + CoA  (cytosol)
   Genes: cg1538

68. aspartate 1-decarboxylase, EC 4.1.1.11
   H+ + L-Aspartate => CO2 + beta-Alanine  (cytosol)
   Genes: cg0172

69. pyridoxamine kinase, EC 2.7.1.35
   ATP + Pyridoxamine => H+ + ADP + Pyridoxamine 5'-phosphate  (cytosol)
   Genes: cg1041 and cg3409

70. pyridoxal kinase, EC 2.7.1.35
   ATP + Pyridoxal => H+ + ADP + Pyridoxal 5'-phosphate  (cytosol)
   Genes: cg1041 and cg3409

71. pyridoxine kinase, EC 2.7.1.35
   ATP + Pyridoxine => H+ + ADP + Pyridoxine 5'-phosphate  (cytosol)
   Genes: cg1041 and cg3409

72. nicotinamidase, EC 3.5.1.19
   H2O + Nicotinamide => Ammonium + Nicotinate  (cytosol)
   Genes: cg2734

73. nicotinic acid mononucleotide pyrophosphorylase, EC 2.4.2.11
   ATP + H2O + 5-Phospho-alpha-D-ribose 1-diphosphate + Nicotinate <=> ADP + Phosphate + Diphosphate + Nicotinate D-ribonucleotide  (cytosol)
   Genes: cg2774

74. Nicotinate-nucleotide dimethylbenzimidazole phosphoribosyltransferase, EC 2.4.2.21
   5,6-Dimethylbenzimidazole + Nicotinate D-ribonucleotide => H+ + N1-(5-Phospho-alpha-D-ribosyl)-5,6-dimethylbenzimidazole + Nicotinate  (cytosol)
   Genes: cg2414

75. alpha-ribazole 5-phosphate phosphatase, EC 3.1.3.73
   H2O + N1-(5-Phospho-alpha-D-ribosyl)-5,6-dimethylbenzimidazole => Phosphate + N1-(alpha-D-ribosyl)-5,6-dimethylbenzimidazole  (cytosol)
   Genes: cg0745

76. GTP diphosphokinase, EC 2.7.6.5
   ATP + GTP => H+ + AMP + Guanosine 3'-diphosphate 5'-triphosphate  (cytosol)
   Genes: cg1861

77. guanosine-5'-triphosphate,3'-diphosphate diphosphatase, EC 3.6.1.40
   H2O + Guanosine 3'-diphosphate 5'-triphosphate => H+ + Phosphate + Guanosine 3',5'-bis(diphosphate)  (cytosol)
   Genes: cg1115 or cg0448

78. guanosine-3',5'-bis(diphosphate) 3'-diphosphatase, EC 2.7.6.5
   H2O + Guanosine 3',5'-bis(diphosphate) => Diphosphate + GDP  (cytosol)
   Genes: cg1861

79. guanosine 3'-diphosphate 5'-triphosphate 3'-diphosphatase, EC 3.1.7.2
   H2O + Guanosine 3'-diphosphate 5'-triphosphate => Diphosphate + GTP  (cytosol)
   Genes: cg1485

80. 3,4-Dihydroxy-2-butanone-4-phosphate synthase, EC 4.1.99.12
   D-Ribulose 5-phosphate => H+ + Formate + 3,4-dihydroxy-2-butanone 4-phosphate  (cytosol)
   Genes: cg1798

81. riboflavin synthase, EC 2.5.1.78
   3,4-dihydroxy-2-butanone 4-phosphate + 4-(1-D-Ribitylamino)-5-aminouracil => Phosphate + 2 H2O + 6,7-Dimethyl-8-(1-D-ribityl)lumazine  (cytosol)
   Genes: cg1797

82. riboflavin synthase, EC 2.5.1.9
   2 6,7-Dimethyl-8-(1-D-ribityl)lumazine => 4-(1-D-Ribitylamino)-5-aminouracil + Riboflavin  (cytosol)
   Genes: cg1799

83. riboflavin kinase, EC 2.7.1.26
   ATP + Riboflavin <=> H+ + ADP + FMN  (cytosol)
   Genes: cg2169

84. FMN adenylyltransferase, EC 2.7.7.2
   ATP + H+ + FMN => Diphosphate + FAD  (cytosol)
   Genes: cg2169

85. diaminohydroxyphosphoribosylaminopryrimidine deaminase (25drapp), EC 3.5.4.26
   H+ + H2O + 2,5-Diamino-6-(ribosylamino)-4-(3H)-pyrimidinone 5'-phosphate => Ammonium + 5-Amino-6-(5'-phosphoribosylamino)uracil  (cytosol)
   Genes: cg1800 or cg2076

86. dTDP-4-dehydrorhamnose 3,5-epimerase, EC 5.1.3.13
   dTDP-4-dehydro-6-deoxy-D-glucose => dTDP-4-dehydro-6-deoxy-L-mannose  (cytosol)
   Genes: cg0402

87. 4-amino-2-methyl-5-phosphomethylpyrimidine synthetase, EC 4.1.99.17
   H2O + NAD+ + 5-amino-1-(5-phospho-D-ribosyl)imidazole => 3 H+ + NADH + 2 Formate + 4-Amino-2-methyl-5-phosphomethylpyrimidine  (cytosol)
   Genes: cg1476

88. phosphomethylpyrimidine kinase, EC 2.7.4.7
   ATP + 4-Amino-2-methyl-5-phosphomethylpyrimidine => ADP + 2-Methyl-4-amino-5-hydroxymethylpyrimidine diphosphate  (cytosol)
   Genes: cg1654

89. thiamine-phosphate diphosphorylase, EC 2.5.1.3
   H+ + 2-Methyl-4-amino-5-hydroxymethylpyrimidine diphosphate + 4-Methyl-5-(2-phosphoethyl)-thiazole => Diphosphate + Thiamin monophosphate  (cytosol)
   Genes: cg1654 or cg2236 or cg0127

90. thiamine-phosphate kinase, EC 2.7.4.16
   ATP + Thiamin monophosphate => ADP + Thiamin diphosphate  (cytosol)
   Genes: cg1495

91. 2-Methyl-4-amino-5-hydroxymethylpyrimidine diphosphatase, EC 3.6.1.-
   H2O + 2-Methyl-4-amino-5-hydroxymethylpyrimidine diphosphate => H+ + Phosphate + 4-Amino-2-methyl-5-phosphomethylpyrimidine  (cytosol)
   Genes: cg1329

92. tyrosine lyase, EC 2.8.1.10
   NADPH + S-Adenosyl-L-methionine + L-Tyrosine => H+ + NADP+ + 5'-Deoxyadenosine + L-Methionine + Dehydroglycine + P-Cresol  (cytosol)
   Genes: cg2239

93. hydroxyethylthiazole kinase, EC 2.7.1.50
   ATP + 4-Methyl-5-(2-hydroxyethyl)-thiazole => H+ + ADP + 4-Methyl-5-(2-phosphoethyl)-thiazole  (cytosol)
   Genes: cg1655

94. S-adenosylmethione:2-demthylmenaquinole methyltransferase (menaquinone 8), EC 2.1.1.163
   S-Adenosyl-L-methionine + 2-Demethylmenaquinol 8 => H+ + Menaquinol 8 + S-Adenosyl-L-homocysteine  (cytosol)
   Genes: cg0556

95. 2-Octaprenyl-6-methoxy-benzoquinol methylase, EC 2.1.1.201
   S-Adenosyl-L-methionine + 2-Octaprenyl-6-methoxy-1,4-benzoquinol => H+ + S-Adenosyl-L-homocysteine + 2-Octaprenyl-3-methyl-6-methoxy- 1,4-benzoquinol  (cytosol)
   Genes: cg0556

96. L-aspartate oxidase, EC 1.5.99
   L-Aspartate + Fumarate => H+ + Succinate + Iminoaspartate  (cytosol)

97. quinolinate synthase, EC 2.5.1.72
   Dihydroxyacetone phosphate + Iminoaspartate => Phosphate + 2 H2O + Quinolinate  (cytosol)
   Genes: cg1216

98. nicotinate-nucleotide diphosphorylase (carboxylating), EC 2.4.2.19
   2 H+ + 5-Phospho-alpha-D-ribose 1-diphosphate + Quinolinate => CO2 + Diphosphate + Nicotinate D-ribonucleotide  (cytosol)
   Genes: cg1215

99. GDP diphosphokinase, EC 2.7.6.5
   ATP + GDP => H+ + AMP + Guanosine 3',5'-bis(diphosphate)  (cytosol)
   Genes: cg1330

100. glutamyl-tRNA reductase, EC 1.2.1.70
   H+ + NADPH + L-Glutamyl-tRNA(Glu) => NADP+ + tRNA (Glu) + L-Glutamate 1-semialdehyde  (cytosol)
   Genes: cg0417

101. glutamate-1-semialdehyde aminotransferase, EC 5.4.3.8
   L-Glutamate 1-semialdehyde <=> 5-Amino-4-oxopentanoate  (cytosol)
   Genes: cg0518

102. porphobilinogen synthase, EC 4.2.1.24
   2 5-Amino-4-oxopentanoate => H+ + 2 H2O + Porphobilinogen  (cytosol)
   Genes: cg0512

103. hydroxymethylbilane synthase, EC 2.5.1.61
   H2O + 4 Porphobilinogen => 4 Ammonium + Hydroxymethylbilane  (cytosol)
   Genes: cg0498

104. uroporphyrinogen-III synthase, EC 4.2.1.75
   Hydroxymethylbilane => H2O + Uroporphyrinogen III  (cytosol)
   Genes: cg0510

105. uroporphyrinogen methyltransferase, EC 2.1.1.107
   2 S-Adenosyl-L-methionine + Uroporphyrinogen III => H+ + 2 S-Adenosyl-L-homocysteine + dihydrosirohydrochlorin（precorrin 2）  (cytosol)
   Genes: cg0510 or cg2189

106. uroporphyrinogen decarboxylase (uroporphyrinogen III), EC 4.1.1.37
   4 H+ + Uroporphyrinogen III => 4 CO2 + Coproporphyrinogen III  (cytosol)
   Genes: cg0516

107. Oxygen Independent coproporphyrinogen-III oxidase, EC 1.3.99.22
   2 S-Adenosyl-L-methionine + Coproporphyrinogen III => 2 CO2 + 2 5'-Deoxyadenosine + 2 L-Methionine + Protoporphyrinogen IX  (cytosol)
   Genes: cg2517

108. protoporphyrinogen oxidase (aerobic), EC 1.3.3.4
   1.5 O2 + Protoporphyrinogen IX => 3 H2O + Protoporphyrin  (cytosol)
   Genes: cg0517

109. protoporphyrinogen oxidase (anaerobic), EC 1.3.3.4
   3 Fumarate + Protoporphyrinogen IX => 3 Succinate + Protoporphyrin  (cytosol)
   Genes: cg0517

110. coproporphyrinogen oxidase (O2 required), EC 1.3.3.3
   2 H+ + O2 + Coproporphyrinogen III => 2 H2O + 2 CO2 + Protoporphyrinogen IX  (cytosol)

111. glycolate oxidase, EC 1.1.3.15
   O2 + Glycolate => Glyoxylate + Hydrogen peroxide  (cytosol)
   Genes: cg2543

112. NAD diphosphatase, EC 3.6.1.22
   H2O + NAD+ => 2 H+ + AMP + NMN  (cytosol)
   Genes: cg0888 or cg1401

113. NADP phosphatase, EC 3.1.3.-, 3.1.3.1, 3.1.3.2
   H2O + NADP+ => Phosphate + NAD+  (cytosol)
   Genes: cg0360 or cg0495 or cg1303

Genes: cg2738, cg2969, cg3179, cg2885, cg0095, cg2886, cg1115, cg0448, cg1132, cg1501, cg1538, cg0745, cg0299, cg2415, cg2414, cg2413, cg0723, cg2384, cg2784, cg1807, cg2208, cg2083, cg1462, cg0965, cg1134, cg2608, cg2983, cg2979, cg1262, cg2982, cg2981, cg1090, cg2194, cg0512, cg0498, cg0510, cg2189, cg0516, cg0518, cg2517, cg0517, cg2531, cg2945, cg1039, cg2944, cg2206, cg1164, cg2423, cg2422, cg1222, cg2548, cg0548, cg0552, cg0533, cg1352, cg0259, cg0258, cg0261, cg1005, cg1351, cg1346, cg0199, cg0355, cg1216, cg1215, cg2792, cg1601, cg0149, cg0148, cg2975, cg0172, cg1041, cg3409, cg0898, cg0899, cg2734, cg1861, cg1798, cg1799, cg2169, cg1800, cg2076, cg1797, cg0402, cg0948, cg1476, cg1654, cg2236, cg0127, cg2239, cg1495, cg1655, cg0556, cg2508, cg1329, cg2851, cg1133, cg1873, cg1239, cg1734, cg2874, cg1330, cg1485, cg3031, cg0417, cg2543, cg0257, cg0888, cg1401, cg0360, cg0495, cg1303, cg0559, cg2680, cg0250, cg2774

Subsystem: Cofactor and Prosthetic Group Biosynthesis